A KEGG organism pathway
Organism: Yersinia pseudotuberculosis IP 32953 (serotype I) (Prokaryotes > Bacteria > Enterobacteria > Yersinia)
Genes are placed on KEGG's reference pathway by orthology. The organism may not use every step.

Genes:
* mfd (YPTB2443): transcription-repair coupling factor [K03723; EC 5.6.2.4]
* uvrA (YPTB0379): excinuclease ABC subunit [K03701]
* uvrB (YPTB1187): excinuclease ABC subunit [K03702]
* uvrC (YPTB1736): excinuclease ABC subunit [K03703]

Name of this pathway: Nucleotide excision repair - Yersinia pseudotuberculosis IP 32953 (serotype I)
KEGG pathway yps03420
Class: Genetic Information Processing > Replication and repair

Nucleotide excision repair (NER) is a mechanism to recognize and repair bulky DNA damage caused by compounds, environmental carcinogens, and exposure to UV-light. In humans hereditary defects in the NER pathway are linked to at least three diseases: xeroderma pigmentosum (XP), Cockayne syndrome (CS), and trichothiodystrophy (TTD). The repair of damaged DNA involves at least 30 polypeptides within two different sub-pathways of NER known as transcription-coupled repair (TCR-NER) and global genome repair (GGR-NER). TCR refers to the expedited repair of lesions located in the actively transcribed strand of genes by RNA polymerase II (RNAP II). In GGR-NER the first step of damage recognition involves XPC-hHR23B complex together with XPE complex (in prokaryotes, uvrAB complex). The following steps of GGR-NER and TCR-NER are similar.
